bg11-EX_photon_e:95.61-rnase_mutant_30Context_Model (extrevaro/e-merlin): Anaplerotic Reactions
Organism: an organism or community that the file does not name
3 reactions and 3 genes.
The model file names no subsystems; reactions are grouped by the subsystem or pathway that their identifiers have in BiGG, VMH, KEGG or MetaCyc, so a group may be only a fragment of its pathway.

- NADP+ + L-Malate -> NADPH + CO2 + Pyruvate in the cytosol. Malic enzyme (NADP) (EC 1.1.1.40), encoded by SGL_RS02305.
- H2O + Diphosphate -> H+ + 2 Phosphate in the cytosol. Inorganic diphosphatase (EC 3.6.1.1), encoded by SGL_RS11485.
- H2O + CO2 + Phosphoenolpyruvate -> H+ + Phosphate + Oxaloacetate in the cytosol. Phosphoenolpyruvate carboxylase (EC 4.1.1.31), encoded by SGL_RS11290.

Genes: SGL_RS02305, SGL_RS11485, SGL_RS11290